One subsystem of AGORA2 Bacteroides uniformis CL03T12C37, a genome-scale metabolic model of Bacteroides uniformis CL03T12C37, version 2.01: 3 reactions and 3 genes.

reaction | equation | compartment | EC | gene rule | PMID
Retinol Isomerase (11-Cis) | All-trans-Retinol <=> 11-cis-retinol | cytosol | 5.2.1.7 | WP_005833347.1 | -
Long-Chain-Alcohol O-Fatty-Acyltransferase | Palmitoyl-CoA (n-C16:0CoA) + 11-cis-retinol <=> 11-Cis-Retinyl-Palmitate + CoA | cytosol | 2.3.1.75, 2.3.1.76, 2.3.1.135 | pta or HMPREF1073_RS13400 | -
Acyl-CoA:retinol O-acyltransferase | Acyl coenzyme A + All-trans-Retinol <=> Retinyl Ester + CoA + H+ | cytosol | - | pta or HMPREF1073_RS13400 | -

Subsystem: Vitamin A metabolism